One subsystem of AGORA2 Staphylococcus epidermidis NIH05001, a genome-scale metabolic model of Staphylococcus epidermidis NIH05001, version 2.01: 25 reactions and 12 genes.

1. Chorismate pyruvate lyase, EC 4.1.3.40
   chorismate → 4-hydroxybenzoate + Pyruvate  (cytosol)

2. Hydroxybenzoate octaprenyltransferase, EC 2.5.1.39
   4-hydroxybenzoate + all-trans-Octaprenyl diphosphate → 3-Octaprenyl-4-hydroxybenzoate + Diphosphate  (cytosol)

3. Octaprenyl-hydroxybenzoate decarboxylase, EC 4.1.1.-
   3-Octaprenyl-4-hydroxybenzoate + proton → 2-Octaprenylphenol + Carbon dioxide  (cytosol)

4. 2-Octaprenylphenol hydroxylase (anaerobic)
   2-Octaprenylphenol + 2 ATP + 3 Water + Nicotinamide adenine dinucleotide → 2-Octaprenyl-6-hydroxyphenol + 2 ADP + 3 proton + Nicotinamide adenine dinucleotide - reduced + 2 hydrogenphosphate  (cytosol)

5. 2-octaprenyl-6-hydroxyphenol methylase, EC 2.1.1.222, 2.1.1.64
   2-Octaprenyl-6-hydroxyphenol + S-Adenosyl-L-methionine → 2-Octaprenyl-6-methoxyphenol + S-Adenosyl-L-homocysteine + proton  (cytosol)

6. 2-octaprenyl-6-methoxyphenol hydroxylase (anaerobic), EC 1.14.13.-
   2-Octaprenyl-6-methoxyphenol + 2 ATP + 3 Water + Nicotinamide adenine dinucleotide → 2-Octaprenyl-6-methoxy-1,4-benzoquinol + 2 ADP + 3 proton + Nicotinamide adenine dinucleotide - reduced + 2 hydrogenphosphate  (cytosol)

7. 2-Octaprenyl-6-methoxy-benzoquinol methylase, EC 2.1.1.201
   2-Octaprenyl-6-methoxy-1,4-benzoquinol + S-Adenosyl-L-methionine → 2-Octaprenyl-3-methyl-6-methoxy- 1,4-benzoquinol + S-Adenosyl-L-homocysteine + proton  (cytosol)

8. 2-Octaprenyl-3-methyl-6-methoxy-1,4-benzoquinol hydroxylase (anaerobic), EC 1.14.13.-
   2-Octaprenyl-3-methyl-6-methoxy- 1,4-benzoquinol + 2 ATP + 3 Water + Nicotinamide adenine dinucleotide → 2-Octaprenyl-3-methyl-5-hydroxy-6-methoxy-1,4-benzoquinol + 2 ADP + 3 proton + Nicotinamide adenine dinucleotide - reduced + 2 hydrogenphosphate  (cytosol)

9. 3-Dimethylubiquinonol 3-methyltransferase, EC 2.1.1.64
   2-Octaprenyl-3-methyl-5-hydroxy-6-methoxy-1,4-benzoquinol + S-Adenosyl-L-methionine → S-Adenosyl-L-homocysteine + proton + Ubiquinol-8  (cytosol)

10. S-adenosylmethione,2-demthylmenaquinone methyltransferase (menaquinone 7)
   S-Adenosyl-L-homocysteine + Menaquinol 7 + Nicotinamide adenine dinucleotide phosphate → 2-Demethylmenaquinone 7 + S-Adenosyl-L-methionine + Nicotinamide adenine dinucleotide phosphate - reduced  (cytosol)

11. 1,4-dihydroxy-2-naphthoate polyprenyltransferase, EC 2.5.1.74
   2-Demethylmenaquinone 7 + Carbon dioxide + Nicotinamide adenine dinucleotide - reduced + Diphosphate → 1,4-Dihydroxy-2-naphthoate + all-trans-Heptaprenyl diphosphate + Nicotinamide adenine dinucleotide  (cytosol)

12. 1,4-dihydroxy-2-naphthoate octaprenyltransferase (EC 2.5.1.74)
   1,4-Dihydroxy-2-naphthoate + Phytyl diphosphate ⇌ Carbon dioxide + Demethylphylloquinone + proton + Diphosphate  (cytosol)
   Genes: EQW00_RS08930

13. 1,4-dihydroxy-2-naphthoate octaprenyltransferase
   1,4-Dihydroxy-2-naphthoate + all-trans-Octaprenyl diphosphate → 2-Demethylmenaquinone 8 + Carbon dioxide + proton + Diphosphate  (cytosol)
   Genes: 979221.3.48.peg

14. S-adenosylmethione:2-demthylmenaquinone methyltransferase (menaquinone 8)
   2-Demethylmenaquinone 8 + S-Adenosyl-L-methionine ⇌ S-Adenosyl-L-homocysteine + proton + Menaquinone 8  (cytosol)
   Genes: 979221.3.113.peg

15. 1,4-dihydroxy-2-naphthoate octaprenyltransferase, EC 2.5.1.74
   1,4-Dihydroxy-2-naphthoate + proton + all-trans-Octaprenyl diphosphate → 2-Demethylmenaquinol 8 + Carbon dioxide + Diphosphate  (cytosol)
   Genes: EQW00_RS08930

16. S-adenosylmethione:2-demthylmenaquinole methyltransferase (menaquinone 8), EC 2.1.1.163
   2-Demethylmenaquinol 8 + S-Adenosyl-L-methionine → S-Adenosyl-L-homocysteine + proton + Menaquinol 8  (cytosol)

17. 2 succinyl 6 hydroxy 2 4 cyclohexadiene 1 carboxylate synthase, EC 4.2.99.20, 2.2.1.9
   2-Oxoglutarate + proton + Isochorismate ⇌ 2-Succinyl-6-hydroxy-2,4-cyclohexadiene-1-carboxylate + Carbon dioxide + Pyruvate  (cytosol)

18. O-succinylbenzoate-CoA synthase, EC 4.2.1.-
   2-Succinyl-6-hydroxy-2,4-cyclohexadiene-1-carboxylate → Water + o-Succinylbenzoate  (cytosol)
   Genes: 979221.3.1372.peg

19. o-succinylbenzoate-CoA ligase, EC 6.2.1.26
   ATP + Coenzyme A + o-Succinylbenzoate → AMP + Diphosphate + O-Succinylbenzoyl-CoA  (cytosol)
   Genes: 979221.3.1371.peg

20. 1,4-dihydroxy-2-naphthoyl-CoA synthase
   proton + O-Succinylbenzoyl-CoA → 1,4-Dihydroxy-2-naphthoyl-CoA + Water  (cytosol)
   Genes: HMPREF9973_RS12520

21. 1,4-dihydroxy-2-naphthoyl-CoA hydrolase
   1,4-Dihydroxy-2-naphthoyl-CoA + Water → Coenzyme A + 1,4-Dihydroxy-2-naphthoate + proton  (cytosol)
   Genes: 979221.3.2281.peg

22. naphthoate synthase, EC 4.1.3.36
   O-Succinylbenzoyl-CoA → Coenzyme A + 1,4-Dihydroxy-2-naphthoate  (cytosol)
   Genes: 979221.3.44.peg

23. isochorismate synthase, EC 5.4.99.6
   chorismate ⇌ Isochorismate  (cytosol)
   Genes: 979221.3.47.peg

24. 2-succinyl-5-enolpyruvyl-6-hydroxy-3-cyclohexene-1-carboxylic-acid synthase, EC 2.2.1.9
   2-Oxoglutarate + proton + Isochorismate → 2-Succinyl-5-enolpyruvyl-6-hydroxy-3-cyclohexene-1-carboxylate + Carbon dioxide  (cytosol)
   Genes: 979221.3.46.peg

25. 2-succinyl-6-hydroxy-2,4-cyclohexadiene-1-carboxylate synthase, EC 4.2.99.20
   2-Succinyl-5-enolpyruvyl-6-hydroxy-3-cyclohexene-1-carboxylate → 2-Succinyl-6-hydroxy-2,4-cyclohexadiene-1-carboxylate + Pyruvate  (cytosol)
   Genes: 979221.3.45.peg or 979221.3.737.peg

Subsystem: Ubiquinone and other terpenoid-quinone biosynthesis